MetaCyc:L-valine biosynthesis in Arabidopsis thaliana
Subsystem of Model Exported from COBRA Toolbox (emilpaulitz/PCM), a genome-scale metabolic model of Arabidopsis thaliana. It holds 5 reactions and 3 genes.

1. L-Valine:2-oxoglutarate aminotransferase, EC 2.6.1.42
   alpha-Ketoglutarate, 2-Oxoglutarate + L-Valine ⇌ Glutamate + 3-Methyl-2-oxobutanoate  (chloroplast)

2. (R)-2,3-Dihydroxy-3-methylbutanoate hydro-lyase, EC 4.2.1.9
   (R)-2,3-dihydroxy-3-methylbutanoate ⇌ H2O, water + 3-Methyl-2-oxobutanoate  (chloroplast)
   Genes: lcl_NC_033800.1_prot_XP_020273665.1_2530

3. pyruvate:pyruvate acetaldehydetransferase (decarboxylating);, EC 2.2.1.6
   2 Pyruvate + H+, proton → CO2, carbon dioxide + 2-Acetolactate  (chloroplast)

4. 2,3-Dihydroxy-3-methylbutanoate:NADP+ oxidoreductase (isomerizing), EC 1.1.1.86
   NADPH + H+, proton + 2-Acetolactate ⇌ NADP+ + (R)-2,3-dihydroxy-3-methylbutanoate  (chloroplast)
   Genes: lcl_NC_033794.1_prot_XP_020272448.1_442 or lcl_NC_033798.1_prot_XP_020265027.1_3316

5. (R)-2,3-dihydroxy-3-methylbutanoate:NADP+ oxidoreductase (isomerizing), EC 1.1.1.86
   NADP+ + (R)-2,3-dihydroxy-3-methylbutanoate ⇌ NADPH + H+, proton + 2-Acetolactate  (chloroplast)
   Genes: lcl_NC_033794.1_prot_XP_020272448.1_442 or lcl_NC_033798.1_prot_XP_020265027.1_3316

Genes: lcl_NC_033794.1_prot_XP_020272448.1_442, lcl_NC_033798.1_prot_XP_020265027.1_3316, lcl_NC_033800.1_prot_XP_020273665.1_2530